One subsystem of AGORA2 Enterococcus faecalis 7330082 2, a genome-scale metabolic model of Enterococcus faecalis 7330082 2, version 2.01: 12 reactions and 11 genes.

reaction | equation | compartment | EC | gene rule | PMID
aspartate kinase, irreversible | L-aspartate + ATP → 4-Phospho-L-aspartate + ADP | cytosol | - | 1151198.3.885.peg | -
aspartate-semialdehyde dehydrogenase | L-Aspartate 4-semialdehyde + NADP+ + phosphate ⇌ 4-Phospho-L-aspartate + H+ + NADPH | cytosol | 1.2.1.11 | 1151198.3.151_2.peg | -
glycine cleavage complex | S-Aminomethyldihydrolipoylprotein + 5,6,7,8-Tetrahydrofolate → Dihydrolipolprotein + 5,10-Methylenetetrahydrofolate + Ammonium | cytosol | 2.1.2.10 | unknown gene and Q9Q_RS12765 | -
glycine-cleavage complex | Dihydrolipolprotein + NAD+ → H+ + Lipoylprotein + NADH | cytosol | 1.8.1.4 | (Q9Q_RS12765 and unknown gene) or (Q9Q_RS12765 and unknown genes | -
Glycine Hydroxymethyltransferase, Reversible | L-serine + 5,6,7,8-Tetrahydrofolate ⇌ Glycine + H2O + 5,10-Methylenetetrahydrofolate | cytosol | 2.1.2.1 | 1151198.3.1817.peg | -
homoserine dehydrogenase (NADH) | L-homoserine + NAD+ ⇌ L-Aspartate 4-semialdehyde + H+ + NADH | cytosol | 1.1.1.3 | 1151198.3.1898.peg | -
homoserine dehydrogenase (NADPH) | L-homoserine + NADP+ ⇌ L-Aspartate 4-semialdehyde + H+ + NADPH | cytosol | 1.1.1.3 | 1151198.3.1898.peg | -
homoserine kinase | ATP + L-homoserine → ADP + H+ + O-phosphonato-L-homoserine(2-) | cytosol | 2.7.1.39 | 1151198.3.1900_6.peg | -
Threonine Synthase | H2O + O-phosphonato-L-homoserine(2-) → phosphate + L-threonine | cytosol | 4.2.3.1 | 1151198.3.1899.peg | -
L-Threonine Deaminase | L-threonine → 2-Oxobutanoate + Ammonium | cytosol | 4.3.1.19 | 1151198.3.1790_1.peg | -
3-Phospho-D-glycerateNAD+ 2-oxidoreductase | 3-Phospho-D-glycerate + NAD+ ⇌ 3-phosphonatooxypyruvate(3-) + H+ + NADH | cytosol | 1.1.1.95 | 1151198.3.2132.peg or 1151198.3.2408.peg | -
serine-pyruvate aminotransferase | Pyruvate + L-serine ⇌ L-alanine + 3-hydroxypyruvate | cytosol | 2.6.1.51 | Q9Q_RS14980 and Q9Q_RS14980 | -

Subsystem: Glycine, serine, alanine, and threonine metabolism